Biosynthesis of secondary metabolites - Chionomys nivalis (European snow vole) (part 2 of 2)
KEGG pathway cnl01110
Organism: Chionomys nivalis (European snow vole) (Eukaryotes > Animals > Mammals > Rodents)
Projected from a reference pathway through KEGG orthologs, so not all of it need apply to this organism.
Only part of this genome's gene assignments is listed here.

Further reactions
  Links Triacylglycerol and 1,2-Diacyl-sn-glycerol. Triacylglycerol + H2O <=> 1,2-Diacyl-sn-glycerol + Fatty acid (R02250, EC 3.1.1.3). Catalysed by bile salt-stimulated lipase: Cel (130864868); patatin-like phospholipase domain-containing protein 3: Pnpla3 (130889150); pancreatic lipase-related protein 1: 130880005; patatin-like phospholipase domain-containing protein 2: Pnpla2 (130880619); endothelial lipase: Lipg (130886699).
  1,2-Diacyl-sn-glycerol <=> Phosphatidate. Phosphatidate + H2O <=> 1,2-Diacyl-sn-glycerol + Orthophosphate (R02239, EC 3.1.3.4). Catalysed by phospholipid phosphatase: Plpp2 (130875835), Plpp3 (130884178), Plpp1 (130887239); phosphatidate phosphatase LPIN: Lpin2 (130866898), Lpin1 (130873444), Lpin3 (130881300); diacylglycerol diphosphate phosphatase / phosphatidate phosphatase: Plpp5 (130862517), Plpp4 (130880319).
  Phosphatidylserine <=> Phosphatidylethanolamine. Phosphatidylserine <=> Phosphatidylethanolamine + CO2 (R02055, EC 4.1.1.65). Catalysed by phosphatidylserine decarboxylase: Pisd (130875421).
  Phosphatidylethanolamine <=> Phosphatidate. Phosphatidylethanolamine + H2O <=> Ethanolamine + Phosphatidate (R02051, EC 3.1.4.4). Catalysed by phospholipase D1/2: Pld1 (130865812), Pld2 (130876770); phospholipase D3/4: Pld3 (130866993), Pld4 (130882591).
  Phosphatidylcholine <=> Phosphatidate. Phosphatidylcholine + H2O <=> Phosphatidate + Choline (R01310, EC 3.1.4.4). Catalysed by phospholipase D1/2: Pld1, Pld2; phospholipase D3/4: Pld3, Pld4.
  Phosphatidate <=> 1-Acyl-sn-glycerol 3-phosphate. Phosphatidate + CoA <=> 1-Acyl-sn-glycerol 3-phosphate + Acyl-CoA (R02241, EC 2.3.1.51). Catalysed by lysophosphatidate acyltransferase: Agpat1 (130862215), Agpat2 (130864572); lysocardiolipin and lysophospholipid acyltransferase: Lclat1 (130886627); lysophospholipid acyltransferase 1/2: Mboat2 (130881314), Mboat1 (130885835); lysophosphatidic acid acyltransferase / lysophosphatidylinositol acyltransferase: Agpat4 (130870266), Agpat3 (130890527); lysophosphatidiate acyltransferase: Agpat5 (130862740).
  1,2-Diacyl-sn-glycerol <=> Phosphatidate. ATP + 1,2-Diacyl-sn-glycerol <=> ADP + Phosphatidate (R02240, EC 2.7.1.107). Catalysed by diacylglycerol kinase (ATP): Dgkd (130862730), Dgka (130866416), Dgki (130870387), Dgkg (130871037), Dgkq (130875425), Dgke (130877553), Dgkz (130880919), Dgkb (130882465), Dgkh (130884640).
  Links Triacylglycerol and 1,2-Diacyl-sn-glycerol. Triacylglycerol + CoA <=> 1,2-Diacyl-sn-glycerol + Acyl-CoA (R02251, EC 2.3.1.20). Catalysed by diacylglycerol O-acyltransferase 1: Dgat1 (130889207); diacylglycerol O-acyltransferase 2: Dgat2 (130865280); 2-acylglycerol O-acyltransferase 3: Mogat3 (130871397).
  Phosphatidylcholine <=> (9Z,12Z,15Z)-Octadecatrienoic acid. Phosphatidylcholine + H2O <=> 1-Acyl-sn-glycero-3-phosphocholine + (9Z,12Z,15Z)-Octadecatrienoic acid (R07859, EC 3.1.1.4). Catalysed by secretory phospholipase A2: Pla2g12b (130862391), 130870934, Pla2g3 (130876468), 130878634, Pla2g2a (130883865), Pla2g5 (130883866), Pla2g2d (130884070), Pla2g2c (130884262), Pla2g2e (130884404), Pla2g2f (130884421), Pla2g12a (130889961); phospholipase B1, membrane-associated: Plb1 (130884158); cytosolic phospholipase A2: Pla2g4a (130874535), Pla2g4f (130880991), Pla2g4b (130880993), Pla2g4e (130881750), Pla2g4d (130881823); calcium-independent phospholipase A2: Pla2g6 (130888958).
  Phosphatidylethanolamine <=> 1,2-Diacyl-sn-glycerol. Phosphatidylethanolamine + H2O <=> 1,2-Diacyl-sn-glycerol + Ethanolamine phosphate (R02052, EC 3.1.4.62). Catalysed by sphingomyelin synthase / ceramide phosphoethanolamine synthase / phosphatidylethanolamine phospholipase C: Sgms1 (130879663), Sgms2 (130889664); ceramide phosphoethanolamine synthase / phosphatidylethanolamine phospholipase C: Samd8 (130884916).
  Phosphatidylethanolamine <=> Phosphatidyl-N-methylethanolamine. S-Adenosyl-L-methionine + Phosphatidylethanolamine <=> S-Adenosyl-L-homocysteine + Phosphatidyl-N-methylethanolamine (R02056, EC 2.1.1.17). Catalysed by phosphatidylethanolamine/phosphatidyl-N-methylethanolamine N-methyltransferase: Pemt (130877892).
  Phosphatidyl-N-methylethanolamine <=> Phosphatidyl-N-dimethylethanolamine. S-Adenosyl-L-methionine + Phosphatidyl-N-methylethanolamine <=> S-Adenosyl-L-homocysteine + Phosphatidyl-N-dimethylethanolamine (R03424, EC 2.1.1.71). Catalysed by phosphatidylethanolamine/phosphatidyl-N-methylethanolamine N-methyltransferase: Pemt.
  Phosphatidyl-N-dimethylethanolamine <=> Phosphatidylcholine. S-Adenosyl-L-methionine + Phosphatidyl-N-dimethylethanolamine <=> S-Adenosyl-L-homocysteine + Phosphatidylcholine (R01320, EC 2.1.1.71). Catalysed by phosphatidylethanolamine/phosphatidyl-N-methylethanolamine N-methyltransferase: Pemt.
  Phosphatidylethanolamine <=> 1,2-Diacyl-sn-glycerol. CDP-ethanolamine + 1,2-Diacyl-sn-glycerol <=> CMP + Phosphatidylethanolamine (R02057, EC 2.7.8.1). Catalysed by ethanolaminephosphotransferase: 130865356, Selenoi (130878034); choline/ethanolamine phosphotransferase: Cept1 (130889617).
  Phosphatidylserine <=> Phosphatidylethanolamine. Phosphatidylethanolamine + L-Serine <=> Phosphatidylserine + Ethanolamine (R07376, EC 2.7.8.29). Catalysed by phosphatidylserine synthase 2: Ptdss2 (130880150).
  L-Ornithine <=> L-Glutamate 5-semialdehyde. L-Ornithine + 2-Oxoglutarate <=> L-Glutamate 5-semialdehyde + L-Glutamate (R00667, EC 2.6.1.13). Catalysed by ornithine--oxo-acid transaminase: Oat (130879511).
  L-Glutamate 5-semialdehyde <=> L-Glutamyl 5-phosphate. L-Glutamate 5-semialdehyde + Orthophosphate + NADP+ <=> L-Glutamyl 5-phosphate + NADPH + H+ (R03313, EC 1.2.1.41). Catalysed by delta-1-pyrroline-5-carboxylate synthetase: Aldh18a1.
  L-Ornithine <=> Putrescine. L-Ornithine <=> Putrescine + CO2 (R00670, EC 4.1.1.17). Catalysed by ornithine decarboxylase: Odc1 (130875423), 130883606.
  sn-Glycerol 3-phosphate <=> Glycerone phosphate. sn-Glycerol 3-phosphate + NAD+ <=> Glycerone phosphate + NADH + H+ (R00842, EC 1.1.1.8). Catalysed by glycerol-3-phosphate dehydrogenase (NAD+): Gpd1l (130873675), Gpd1 (130888998).
  sn-Glycerol 3-phosphate <=> Glycerone phosphate. sn-Glycerol 3-phosphate + FAD <=> Glycerone phosphate + FADH2 (R00848, EC 1.1.5.3). Catalysed by glycerol-3-phosphate dehydrogenase: Gpd2 (130864602).
  sn-Glycerol 3-phosphate <=> 1-Acyl-sn-glycerol 3-phosphate. sn-Glycerol 3-phosphate + Acyl-CoA <=> 1-Acyl-sn-glycerol 3-phosphate + CoA (R00851, EC 2.3.1.15). Catalysed by glycerol-3-phosphate O-acyltransferase 1/2: Gpam (130879572).
  3,4-Dihydroxy-5-polyprenylbenzoate <=> 3-Methoxy-4-hydroxy-5-polyprenylbenzoate. 3,4-Dihydroxy-5-polyprenylbenzoate + S-Adenosyl-L-methionine <=> 3-Methoxy-4-hydroxy-5-polyprenylbenzoate + S-Adenosyl-L-homocysteine (R08771, EC 2.1.1.114). Catalysed by polyprenyldihydroxybenzoate methyltransferase / 3-demethylubiquinol 3-O-methyltransferase: Coq3 (130887763).
  3-Methoxy-4-hydroxy-5-polyprenylbenzoate <=> 2-Polyprenyl-6-methoxyphenol. 3-Methoxy-4-hydroxy-5-polyprenylbenzoate <=> 2-Polyprenyl-6-methoxyphenol + CO2 (R08772, EC 4.1.1.130). Catalysed by 4-hydroxy-3-methoxy-5-polyprenylbenzoate decarboxylase: Coq4 (130864909).
  2-Polyprenyl-6-methoxy-1,4-benzoquinone <=> 2-Polyprenyl-3-methyl-6-methoxy-1,4-benzoquinone. 2-Polyprenyl-6-methoxy-1,4-benzoquinone + S-Adenosyl-L-methionine <=> 2-Polyprenyl-3-methyl-6-methoxy-1,4-benzoquinone + S-Adenosyl-L-homocysteine (R08774). Catalysed by 2-methoxy-6-polyprenyl-1,4-benzoquinol methylase: Coq5.
  2-Polyprenyl-3-methyl-5-hydroxy-6-methoxy-1,4-benzoquinone <=> Ubiquinone. 2-Polyprenyl-3-methyl-5-hydroxy-6-methoxy-1,4-benzoquinone + S-Adenosyl-L-methionine <=> Ubiquinone + S-Adenosyl-L-homocysteine (R08781, EC 2.1.1.64). Catalysed by polyprenyldihydroxybenzoate methyltransferase / 3-demethylubiquinol 3-O-methyltransferase: Coq3.
  2-Polyprenyl-3-methyl-6-methoxy-1,4-benzoquinone <=> 2-Polyprenyl-3-methyl-5-hydroxy-6-methoxy-1,4-benzoquinone. 2-Polyprenyl-3-methyl-6-methoxy-1,4-benzoquinone + NADH + Oxygen <=> 2-Polyprenyl-3-methyl-5-hydroxy-6-methoxy-1,4-benzoquinone + NAD+ + H2O (R13408, EC 1.14.13.253). Catalysed by 3-demethoxyubiquinone 3-hydroxylase (NADH): Coq7 (130879709).
  D-Fructose 6-phosphate <=> D-Fructose 1,6-bisphosphate. ATP + D-Fructose 6-phosphate <=> ADP + D-Fructose 1,6-bisphosphate (R00756, EC 2.7.1.11). Catalysed by 6-phosphofructokinase 1: Pfkl (130862075), Pfkp (130885459), Pfkm (130888618).
  D-Fructose 1,6-bisphosphate <=> Glycerone phosphate + D-Glyceraldehyde 3-phosphate (R01068, EC 4.1.2.13). Catalysed by fructose-bisphosphate aldolase, class I: 130867608, Aldoc (130877480), Aldoa (130879758), Aldob (130888000).
  D-Glyceraldehyde 3-phosphate <=> 3-Phospho-D-glyceroyl phosphate. D-Glyceraldehyde 3-phosphate + Orthophosphate + NAD+ <=> 3-Phospho-D-glyceroyl phosphate + NADH + H+ (R01061, EC 1.2.1.12). Catalysed by glyceraldehyde 3-phosphate dehydrogenase (phosphorylating): 130867551, 130874412, 130874741, 130877244, 130888020; glyceraldehyde-3-phosphate dehydrogenase (phosphorylating), spermatogenic: Gapdhs (130862548).
  D-Glyceraldehyde 3-phosphate + D-Fructose 6-phosphate <=> D-Erythrose 4-phosphate + D-Xylulose 5-phosphate. D-Fructose 6-phosphate + D-Glyceraldehyde 3-phosphate <=> D-Erythrose 4-phosphate + D-Xylulose 5-phosphate (R01067, EC 2.2.1.1). Catalysed by transketolase: Tktl2 (130863062), Tkt (130874894).
  D-Glyceraldehyde 3-phosphate + Sedoheptulose 7-phosphate <=> D-Xylulose 5-phosphate + D-Ribose 5-phosphate. Sedoheptulose 7-phosphate + D-Glyceraldehyde 3-phosphate <=> D-Ribose 5-phosphate + D-Xylulose 5-phosphate (R01641, EC 2.2.1.1). Catalysed by transketolase: Tktl2, Tkt.
  D-Ribose 5-phosphate <=> 5-Phospho-alpha-D-ribose 1-diphosphate. ATP + D-Ribose 5-phosphate <=> AMP + 5-Phospho-alpha-D-ribose 1-diphosphate (R01049, EC 2.7.6.1). Catalysed by ribose-phosphate pyrophosphokinase: 130862355, 130866257, Prps1 (130867365), Prps2 (130867860), Prps1l1 (130882948).
  D-Ribose 5-phosphate <=> D-Ribulose 5-phosphate (R01056, EC 5.3.1.6). Catalysed by ribose 5-phosphate isomerase A: Rpia (130877832).
  D-Glyceraldehyde 3-phosphate + Sedoheptulose 7-phosphate <=> D-Erythrose 4-phosphate + D-Fructose 6-phosphate. Sedoheptulose 7-phosphate + D-Glyceraldehyde 3-phosphate <=> D-Erythrose 4-phosphate + D-Fructose 6-phosphate (R08575, EC 2.2.1.2). Catalysed by transaldolase: Taldo1 (130880130).
  D-Fructose 6-phosphate <=> D-Fructose 1,6-bisphosphate. D-Fructose 1,6-bisphosphate + H2O <=> D-Fructose 6-phosphate + Orthophosphate (R00762, EC 3.1.3.11). Catalysed by fructose-1,6-bisphosphatase I: Fbp1 (130885817), Fbp2 (130885828).
  L-2-Aminoadipate <=> 2-Oxoadipate. L-2-Aminoadipate + 2-Oxoglutarate <=> 2-Oxoadipate + L-Glutamate (R01939, EC 2.6.1.39). Catalysed by kynurenine/2-aminoadipate aminotransferase: Aadat (130862913).
  2-Oxoadipate <=> Glutaryl-CoA. 2-Oxoadipate + CoA + NAD+ <=> Glutaryl-CoA + CO2 + NADH + H+ (R01933, EC 1.2.1.-). Catalysed by dihydrolipoyl dehydrogenase: Dld; 2-oxoglutarate dehydrogenase E2 component (dihydrolipoamide succinyltransferase): Dlst; 2-oxoadipate dehydrogenase E1 component: Dhtkd1 (130886120).
  Glutaryl-CoA <=> Crotonoyl-CoA. Glutaryl-CoA + Electron-transferring flavoprotein <=> Crotonoyl-CoA + Reduced electron-transferring flavoprotein + CO2 (R02488, EC 1.3.8.6). Catalysed by glutaryl-CoA dehydrogenase: Gcdh (130863991).
  L-2-Aminoadipate 6-semialdehyde <=> N6-(L-1,3-Dicarboxypropyl)-L-lysine. N6-(L-1,3-Dicarboxypropyl)-L-lysine + NAD+ + H2O <=> L-Glutamate + L-2-Aminoadipate 6-semialdehyde + NADH + H+ (R02313, EC 1.5.1.9). Catalysed by alpha-aminoadipic semialdehyde synthase: Aass (130886417).
  N6-(L-1,3-Dicarboxypropyl)-L-lysine <=> L-Lysine. N6-(L-1,3-Dicarboxypropyl)-L-lysine + NADP+ + H2O <=> L-Lysine + 2-Oxoglutarate + NADPH + H+ (R00716, EC 1.5.1.8). Catalysed by alpha-aminoadipic semialdehyde synthase: Aass.
  L-2-Aminoadipate <=> L-2-Aminoadipate 6-semialdehyde. L-2-Aminoadipate 6-semialdehyde + NAD+ + H2O <=> L-2-Aminoadipate + NADH + H+ (R03102, EC 1.2.1.31). Catalysed by aldehyde dehydrogenase family 7 member A1: Aldh7a1.
  L-2-Aminoadipate <=> L-2-Aminoadipate 6-semialdehyde. L-2-Aminoadipate 6-semialdehyde + NADP+ + H2O <=> L-2-Aminoadipate + NADPH + H+ (R03103, EC 1.2.1.31). Catalysed by aldehyde dehydrogenase family 7 member A1: Aldh7a1.
  L-Arginine <=> Urea + L-Ornithine. L-Arginine + H2O <=> L-Ornithine + Urea (R00551, EC 3.5.3.1). Catalysed by arginase: Arg1 (130869857), Arg2 (130882466).
  L-Arginine <=> L-Citrulline. 2 L-Arginine + 4 Oxygen + 3 NADPH + 3 H+ <=> 2 Nitric oxide + 2 L-Citrulline + 3 NADP+ + 4 H2O (R00557, EC 1.14.13.39). Catalysed by nitric-oxide synthase, brain: Nos1 (130871059); nitric-oxide synthase, inducible: Nos2 (130877232); nitric-oxide synthase, endothelial: Nos3 (130875673).
  L-Arginine <=> Agmatine. L-Arginine <=> Agmatine + CO2 (R00566, EC 4.1.1.19). Catalysed by arginine decarboxylase: Azin2 (130883691).
  Propanoyl-CoA <=> (S)-Methylmalonyl-CoA. ATP + Propanoyl-CoA + HCO3- <=> ADP + Orthophosphate + (S)-Methylmalonyl-CoA (R01859, EC 6.4.1.3). Catalysed by propionyl-CoA carboxylase alpha subunit: Pcca (130884762); propionyl-CoA carboxylase beta subunit: Pccb (130872842).
  Isocitrate <=> 2-Oxoglutarate. Isocitrate + NAD+ <=> 2-Oxoglutarate + CO2 + NADH + H+ (R00709, EC 1.1.1.41). Catalysed by isocitrate dehydrogenase (NAD+): 130865525, Idh3g (130867735), Idh3a (130873856), Idh3b (130881385).
  Isocitrate <=> Oxalosuccinate. Isocitrate + NADP+ <=> Oxalosuccinate + NADPH + H+ (R01899, EC 1.1.1.42). Catalysed by isocitrate dehydrogenase: Idh2 (130865082), Idh1 (130870077).
  Oxalosuccinate <=> 2-Oxoglutarate. Oxalosuccinate <=> 2-Oxoglutarate + CO2 (R00268, EC 1.1.1.42). Catalysed by isocitrate dehydrogenase: Idh2, Idh1.
  (S)-Malate <=> Fumarate. (S)-Malate <=> Fumarate + H2O (R01082, EC 4.2.1.2). Catalysed by fumarate hydratase, class II: Fh (130874492).
  D-Glucose 1-phosphate <=> alpha-D-Glucose 6-phosphate (R00959, EC 5.4.2.2). Catalysed by phosphoglucomutase: Pgm1 (130883900); phosphoglucomutase / phosphopentomutase: Pgm2 (130876417).
  alpha-D-Glucose 6-phosphate <=> beta-D-Glucose 6-phosphate (R02739, EC 5.3.1.9). Catalysed by glucose-6-phosphate isomerase: Gpi (130863566).
  beta-D-Glucose 6-phosphate <=> D-Glucono-1,5-lactone 6-phosphate. beta-D-Glucose 6-phosphate + NADP+ <=> D-Glucono-1,5-lactone 6-phosphate + NADPH + H+ (R02736, EC 1.1.1.363, 1.1.1.49). Catalysed by glucose-6-phosphate 1-dehydrogenase: G6pd (130867267); hexose-6-phosphate dehydrogenase: H6pd (130883584).
  D-Glucono-1,5-lactone 6-phosphate <=> 6-Phospho-D-gluconate. D-Glucono-1,5-lactone 6-phosphate + H2O <=> 6-Phospho-D-gluconate (R02035, EC 3.1.1.31). Catalysed by 6-phosphogluconolactonase: Pgls (130863252); hexose-6-phosphate dehydrogenase: H6pd.
  6-Phospho-D-gluconate <=> D-Ribulose 5-phosphate. 6-Phospho-D-gluconate + NADP+ <=> D-Ribulose 5-phosphate + CO2 + NADPH + H+ (R01528, EC 1.1.1.44). Catalysed by 6-phosphogluconate dehydrogenase: Pgd (130884183).
  6-Phospho-D-gluconate <=> D-Ribulose 5-phosphate. 6-Phospho-D-gluconate + NAD+ <=> D-Ribulose 5-phosphate + CO2 + NADH + H+ (R10221, EC 1.1.1.343). Catalysed by 6-phosphogluconate dehydrogenase: Pgd.
  beta-D-Glucose 6-phosphate <=> D-Glucono-1,5-lactone 6-phosphate. beta-D-Glucose 6-phosphate + NAD+ <=> D-Glucono-1,5-lactone 6-phosphate + NADH + H+ (R10907, EC 1.1.1.363). Catalysed by glucose-6-phosphate 1-dehydrogenase: G6pd.
  alpha-D-Glucose 6-phosphate <=> beta-D-Fructose 6-phosphate (R02740, EC 5.3.1.9). Catalysed by glucose-6-phosphate isomerase: Gpi.
  alpha-D-Glucose 6-phosphate <=> D-Fructose 6-phosphate (R13199, EC 5.3.1.9). Catalysed by glucose-6-phosphate isomerase: Gpi.
  D-Glucose 1-phosphate <=> D-Glucose 6-phosphate (R08639, EC 5.4.2.2). Catalysed by phosphoglucomutase: Pgm1.
  D-Glucose 6-phosphate <=> D-Glucose. ATP + D-Glucose <=> ADP + D-Glucose 6-phosphate (R00299, EC 2.7.1.1, 2.7.1.2). Catalysed by hexokinase: Hk1 (130861805), Hkdc1 (130861832), Hk2 (130879289), Hk3 (130885580); glucokinase: Gck (130876091).
  D-Glucono-1,5-lactone <=> D-Gluconic acid. D-Glucono-1,5-lactone + H2O <=> D-Gluconic acid (R01519, EC 3.1.1.17). Catalysed by gluconolactonase: Rgn (130867863).
  D-Gluconic acid <=> 6-Phospho-D-gluconate. ATP + D-Gluconic acid <=> ADP + 6-Phospho-D-gluconate (R01737, EC 2.7.1.12). Catalysed by gluconokinase: Idnk (130885872).
  D-Glucose 6-phosphate <=> D-Glucose. D-Glucose 6-phosphate + H2O <=> D-Glucose + Orthophosphate (R00303, EC 3.1.3.9). Catalysed by glucose-6-phosphatase: G6pc3 (130877941), G6pc1 (130878439).
  D-Glucose 6-phosphate <=> D-Fructose 6-phosphate (R00771, EC 5.3.1.9). Catalysed by glucose-6-phosphate isomerase: Gpi.
  D-Glucose 6-phosphate <=> 1D-myo-Inositol 3-phosphate (R07324, EC 5.5.1.4). Catalysed by myo-inositol-1-phosphate synthase: Isyna1 (130862545).
  1D-myo-Inositol 3-phosphate <=> myo-Inositol. 1D-myo-Inositol 3-phosphate + H2O <=> myo-Inositol + Orthophosphate (R01187, EC 3.1.3.25). Catalysed by myo-inositol-1(or 4)-monophosphatase: Impa2 (130886444), Impa1 (130888167).
  Starch <=> D-Glucose 1-phosphate. Starch + Orthophosphate <=> Amylose + D-Glucose 1-phosphate (R02111, EC 2.4.1.1). Catalysed by glycogen phosphorylase: Pygm (130880088), Pygb (130881056), Pygl (130882962); glycogen debranching enzyme: Agl (130889478).
  Starch <=> Maltose + Dextrin. Starch <=> Dextrin + Maltose (R02112, EC 3.2.1.1). Catalysed by alpha-amylase: 130889327, 130889525, 130890083.
  Maltodextrin <=> Maltose. Maltodextrin + H2O <=> Maltose (R11262, EC 3.2.1.1). Catalysed by alpha-amylase: 130889327, 130889525, 130890083.
  alpha,alpha-Trehalose <=> D-Glucose. alpha,alpha-Trehalose + H2O <=> 2 D-Glucose (R00010, EC 3.2.1.28). Catalysed by alpha,alpha-trehalase: Treh (130873489).
  Succinate <=> Succinyl-CoA. GTP + Succinate + CoA <=> GDP + Orthophosphate + Succinyl-CoA (R00432, EC 6.2.1.4). Catalysed by succinyl-CoA synthetase alpha subunit: Suclg1 (130881029); succinyl-CoA synthetase beta subunit: Suclg2 (130872618), 130878512, Sucla2 (130885138).
  Succinate <=> Succinyl-CoA. ITP + Succinate + CoA <=> IDP + Orthophosphate + Succinyl-CoA (R00727, EC 6.2.1.4). Catalysed by succinyl-CoA synthetase alpha subunit: Suclg1; succinyl-CoA synthetase beta subunit: Suclg2, 130878512, Sucla2.
  Succinate <=> Fumarate. Quinone + Succinate <=> Hydroquinone + Fumarate (R02164, EC 1.3.5.1). Catalysed by succinate dehydrogenase (ubiquinone) flavoprotein subunit: Sdha (130887599); succinate dehydrogenase (ubiquinone) iron-sulfur subunit: Sdhb (130884155); succinate dehydrogenase (ubiquinone) cytochrome b560 subunit: Sdhc (130874567); succinate dehydrogenase (ubiquinone) membrane anchor subunit: Sdhd (130872583).
  L-Threonine <=> Glycine. L-Threonine <=> Glycine + Acetaldehyde (R00751, EC 4.1.2.48). Catalysed by threonine aldolase: 130877589.
  L-Threonine <=> 2-Oxobutanoate. L-Threonine <=> 2-Oxobutanoate + Ammonia (R00996, EC 4.3.1.19). Catalysed by L-serine/L-threonine ammonia-lyase: Sds, Sdsl.
  Fe-coproporphyrin III <=> Coproporphyrin III. Fe-coproporphyrin III + 2 H+ <=> Coproporphyrin III + Fe2+ (R11329, EC 4.99.1.9). Catalysed by protoporphyrin/coproporphyrin ferrochelatase: Fech.
  Aminofructose 6-phosphate <=> Iminoerythrose 4-phosphate. Aminofructose 6-phosphate + D-Ribose 5-phosphate <=> Iminoerythrose 4-phosphate + Sedoheptulose 7-phosphate (R06590, EC 2.2.1.1). Catalysed by transketolase: Tktl2, Tkt.
  AMP <=> ADP. ADP + H2O <=> AMP + Orthophosphate (R00122, EC 3.6.1.5). Catalysed by apyrase: Entpd8, Entpd3, Entpd1.
  AMP <=> ADP. ATP + AMP <=> 2 ADP (R00127, EC 2.7.4.3). Catalysed by adenylate kinase: 130870765, Ak6 (130887174).
  AMP <=> IMP. AMP + H2O <=> IMP + Ammonia (R00181, EC 3.5.4.6). Catalysed by AMP deaminase: Ampd3 (130879695), Ampd1 (130889522), Ampd2 (130890221).
  IMP <=> 1-(5'-Phosphoribosyl)-5-formamido-4-imidazolecarboxamide. IMP + H2O <=> 1-(5'-Phosphoribosyl)-5-formamido-4-imidazolecarboxamide (R01127, EC 3.5.4.10). Catalysed by phosphoribosylaminoimidazolecarboxamide formyltransferase / IMP cyclohydrolase: Atic (130870268), 130875944.
  Xanthosine 5'-phosphate <=> Xanthine. Xanthosine 5'-phosphate + Diphosphate <=> Xanthine + 5-Phospho-alpha-D-ribose 1-diphosphate (R02142, EC 2.4.2.8). Catalysed by hypoxanthine phosphoribosyltransferase: Hprt1 (130867429).
  Xanthosine 5'-phosphate <=> Xanthosine. Xanthosine 5'-phosphate + H2O <=> Xanthosine + Orthophosphate (R02719, EC 3.1.3.5). Catalysed by 5'-nucleotidase: Nt5c1b (130875921), Nt5m (130878455), Nt5c (130878535), Nt5c2 (130879114), Nt5c1a (130884243); 5'-nucleotidase: Nt5e (130873780).
  AMP <=> ADP. Nucleoside triphosphate + AMP <=> NDP + ADP (R00333, EC 2.7.4.10). Catalysed by nucleoside-triphosphate--adenylate kinase: Ak3 (130880218).
  L-Asparagine <=> L-Aspartate. L-Asparagine + H2O <=> L-Aspartate + Ammonia (R00485, EC 3.5.1.1). Catalysed by L-asparaginase / beta-aspartyl-peptidase: Asrgl1 (130880437).
  L-Asparagine <=> L-Aspartate. ATP + L-Aspartate + L-Glutamine + H2O <=> AMP + Diphosphate + L-Asparagine + L-Glutamate (R00578, EC 6.3.5.4). Catalysed by asparagine synthase (glutamine-hydrolysing): Asns (130882140).
  N-Acetylornithine <=> L-Ornithine. N-Acetylornithine + H2O <=> Acetate + L-Ornithine (R00669, EC 3.5.1.14). Catalysed by aminoacylase: Acy1 (130873270).
  Ethanol <=> Acetaldehyde. Ethanol + NADP+ <=> Acetaldehyde + NADPH + H+ (R00746, EC 1.1.1.2). Catalysed by alcohol dehydrogenase (NADP+): Akr1a1 (130884143).
  Ethanol <=> Acetaldehyde. Ethanol + NAD+ <=> Acetaldehyde + NADH + H+ (R00754, EC 1.1.1.1). Catalysed by alcohol dehydrogenase 6: 130889990.
  5-Phosphoribosylamine <=> 5-Phospho-alpha-D-ribose 1-diphosphate. 5-Phosphoribosylamine + Diphosphate + L-Glutamate <=> L-Glutamine + 5-Phospho-alpha-D-ribose 1-diphosphate + H2O (R01072, EC 2.4.2.14). Catalysed by amidophosphoribosyltransferase: Ppat (130876209), 130876210.
  L-Leucine <=> 4-Methyl-2-oxopentanoate. L-Leucine + 2-Oxoglutarate <=> 4-Methyl-2-oxopentanoate + L-Glutamate (R01090, EC 2.6.1.42). Catalysed by branched-chain amino acid aminotransferase: Bcat2, Bcat1.
  Butanoyl-CoA <=> Crotonoyl-CoA. Butanoyl-CoA + FAD <=> FADH2 + Crotonoyl-CoA (R01175, EC 1.3.3.6, 1.3.8.1, 1.3.8.7). Catalysed by acyl-CoA oxidase: Acox3, Acox1; butyryl-CoA dehydrogenase: Acads (130870918); acyl-CoA dehydrogenase: Acadm (130889528); short-chain 2-methylacyl-CoA dehydrogenase: Acadsb (130879524).
  alpha-D-Glucose <=> beta-D-Glucose (R01602, EC 5.1.3.3). Catalysed by aldose 1-epimerase: Galm (130877994).
  beta-D-Glucose <=> beta-D-Glucose 6-phosphate. ATP + beta-D-Glucose <=> ADP + beta-D-Glucose 6-phosphate (R01600, EC 2.7.1.1, 2.7.1.2). Catalysed by hexokinase: Hk1, Hkdc1, Hk2, Hk3; glucokinase: Gck.
  beta-D-Glucose <=> beta-D-Glucose 6-phosphate. beta-D-Glucose + ADP <=> beta-D-Glucose 6-phosphate + AMP (R09086, EC 2.7.1.147). Catalysed by ADP-dependent glucokinase: Adpgk (130873689).
  alpha-D-Glucose <=> alpha-D-Glucose 6-phosphate. ATP + alpha-D-Glucose <=> ADP + alpha-D-Glucose 6-phosphate (R01786, EC 2.7.1.1, 2.7.1.2). Catalysed by hexokinase: Hk1, Hkdc1, Hk2, Hk3; glucokinase: Gck.
  (S)-3-Hydroxybutanoyl-CoA <=> Acetoacetyl-CoA. (S)-3-Hydroxybutanoyl-CoA + NAD+ <=> Acetoacetyl-CoA + NADH + H+ (R01975, EC 1.1.1.35). Catalysed by 3-hydroxyacyl-CoA dehydrogenase: Hadh (130889551); enoyl-CoA hydratase / 3-hydroxyacyl-CoA dehydrogenase / 3,2-trans-enoyl-CoA isomerase: Ehhadh (130871257).
  2-Hexaprenyl-3-methyl-5-hydroxy-6-methoxy-1,4-benzoquinone <=> Ubiquinone-6. 2-Hexaprenyl-3-methyl-5-hydroxy-6-methoxy-1,4-benzoquinone + S-Adenosyl-L-methionine <=> Ubiquinone-6 + S-Adenosyl-L-homocysteine (R02175, EC 2.1.1.64). Catalysed by polyprenyldihydroxybenzoate methyltransferase / 3-demethylubiquinol 3-O-methyltransferase: Coq3.
  Bilirubin beta-diglucuronide <=> D-Urobilinogen. Bilirubin beta-diglucuronide + 2 H2O + 3 Reduced acceptor <=> D-Urobilinogen + 2 D-Glucuronate + 3 Acceptor (R04979, EC 3.2.1.31). Catalysed by beta-glucuronidase: Gusb (130872011).
  Bilirubin <=> Biliverdin. Bilirubin + NAD+ <=> Biliverdin + NADH + H+ (R02391, EC 1.3.1.24). Catalysed by biliverdin reductase: Blvra (130881645).
  Bilirubin <=> Biliverdin. Bilirubin + NADP+ <=> Biliverdin + NADPH + H+ (R02393, EC 1.3.1.24). Catalysed by biliverdin reductase: Blvra.
  Prunasin <=> Mandelonitrile. Prunasin + H2O <=> Mandelonitrile + D-Glucose (R02558, EC 3.2.1.21). Catalysed by beta-glucosidase: 130876461.
  Long-chain acyl-CoA <=> Long-chain fatty acid. Long-chain acyl-CoA + H2O <=> Long-chain fatty acid + CoA (R09450, EC 3.1.2.2). Catalysed by acyl-coenzyme A thioesterase 1/2/4: 130882255, 130882297; acyl-coenzyme A thioesterase THEM4: Them4 (130889742); acyl-coenzyme A thioesterase 7: Acot7 (130883566); acyl-coenzyme A thioesterase THEM5: Them5 (130889957).
  Long-chain acyl-CoA <=> Long-chain alcohol. Long-chain acyl-CoA + 2 NADPH + 2 H+ <=> Long-chain alcohol + 2 NADP+ + CoA (R10104, EC 1.2.1.84). Catalysed by alcohol-forming fatty acyl-CoA reductase: Far1 (130879344), Far2 (130889358).
  Prunasin <=> Amygdalin. Prunasin + D-Glucose <=> Amygdalin + H2O (R02985, EC 3.2.1.21). Catalysed by beta-glucosidase: 130876461.
  (S)-3-Hydroxybutanoyl-CoA <=> Crotonoyl-CoA. (S)-3-Hydroxybutanoyl-CoA <=> Crotonoyl-CoA + H2O (R03026, EC 4.2.1.17). Catalysed by enoyl-CoA hydratase: Echs1 (130879817); enoyl-CoA hydratase / 3-hydroxyacyl-CoA dehydrogenase / 3,2-trans-enoyl-CoA isomerase: Ehhadh; enoyl-CoA hydratase / long-chain 3-hydroxyacyl-CoA dehydrogenase: Hadha (130873641).
  (S)-2-Methylbutanoyl-CoA <=> 2-Methylbut-2-enoyl-CoA. (S)-2-Methylbutanoyl-CoA + Acceptor <=> 2-Methylbut-2-enoyl-CoA + Reduced acceptor (R03172, EC 1.3.8.1, 1.3.8.5, 1.3.8.7). Catalysed by butyryl-CoA dehydrogenase: Acads; acyl-CoA dehydrogenase: Acadm; short-chain 2-methylacyl-CoA dehydrogenase: Acadsb.
  Links (S)-2-Methylbutanoyl-CoA and CoA. (S)-2-Methylbutanoyl-CoA + Enzyme N6-(dihydrolipoyl)lysine <=> CoA + [Dihydrolipoyllysine-residue (2-methylpropanoyl)transferase] S-(2-methylbutanoyl)dihydrolipoyllysine (R03174, EC 2.3.1.168). Catalysed by 2-oxoisovalerate dehydrogenase E2 component (dihydrolipoyl transacylase): Dbt (130889651).
  Lathosterol <=> 5alpha-Cholest-8-en-3beta-ol (R03353, EC 5.3.3.5). Catalysed by cholestenol Delta-isomerase: Ebp.
  5-Phosphoribosylamine <=> 5'-Phosphoribosylglycinamide. ATP + 5-Phosphoribosylamine + Glycine <=> ADP + Orthophosphate + 5'-Phosphoribosylglycinamide (R04144, EC 6.3.4.13). Catalysed by phosphoribosylamine--glycine ligase / phosphoribosylglycinamide formyltransferase / phosphoribosylformylglycinamidine cyclo-ligase: Gart (130871750).
  5'-Phosphoribosylglycinamide <=> 5'-Phosphoribosyl-N-formylglycinamide. 10-Formyltetrahydrofolate + 5'-Phosphoribosylglycinamide <=> Tetrahydrofolate + 5'-Phosphoribosyl-N-formylglycinamide (R04325, EC 2.1.2.2). Catalysed by phosphoribosylamine--glycine ligase / phosphoribosylglycinamide formyltransferase / phosphoribosylformylglycinamidine cyclo-ligase: Gart.
  5'-Phosphoribosyl-N-formylglycinamide <=> 2-(Formamido)-N1-(5'-phosphoribosyl)acetamidine. ATP + 5'-Phosphoribosyl-N-formylglycinamide + L-Glutamine + H2O <=> ADP + Orthophosphate + 2-(Formamido)-N1-(5'-phosphoribosyl)acetamidine + L-Glutamate (R04463, EC 6.3.5.3). Catalysed by phosphoribosylformylglycinamidine synthase: Pfas (130878413).
  2-(Formamido)-N1-(5'-phosphoribosyl)acetamidine <=> Aminoimidazole ribotide. ATP + 2-(Formamido)-N1-(5'-phosphoribosyl)acetamidine <=> ADP + Orthophosphate + Aminoimidazole ribotide (R04208, EC 6.3.3.1). Catalysed by phosphoribosylamine--glycine ligase / phosphoribosylglycinamide formyltransferase / phosphoribosylformylglycinamidine cyclo-ligase: Gart.
  1-(5-Phospho-D-ribosyl)-5-amino-4-imidazolecarboxylate <=> Aminoimidazole ribotide. 1-(5-Phospho-D-ribosyl)-5-amino-4-imidazolecarboxylate <=> Aminoimidazole ribotide + CO2 (R04209, EC 4.1.1.21). Catalysed by phosphoribosylaminoimidazole carboxylase / phosphoribosylaminoimidazole-succinocarboxamide synthase: 130871772, Paics (130876212).
  1-(5-Phospho-D-ribosyl)-5-amino-4-imidazolecarboxylate <=> 1-(5'-Phosphoribosyl)-5-amino-4-(N-succinocarboxamide)-imidazole. ATP + 1-(5-Phospho-D-ribosyl)-5-amino-4-imidazolecarboxylate + L-Aspartate <=> ADP + Orthophosphate + 1-(5'-Phosphoribosyl)-5-amino-4-(N-succinocarboxamide)-imidazole (R04591, EC 6.3.2.6). Catalysed by phosphoribosylaminoimidazole carboxylase / phosphoribosylaminoimidazole-succinocarboxamide synthase: 130871772, Paics.
  1-(5'-Phosphoribosyl)-5-amino-4-imidazolecarboxamide <=> 1-(5'-Phosphoribosyl)-5-formamido-4-imidazolecarboxamide. 10-Formyltetrahydrofolate + 1-(5'-Phosphoribosyl)-5-amino-4-imidazolecarboxamide <=> Tetrahydrofolate + 1-(5'-Phosphoribosyl)-5-formamido-4-imidazolecarboxamide (R04560, EC 2.1.2.3). Catalysed by phosphoribosylaminoimidazolecarboxamide formyltransferase / IMP cyclohydrolase: Atic, 130875944.
  (2S,3S)-3-Hydroxy-2-methylbutanoyl-CoA <=> 2-Methylacetoacetyl-CoA. (2S,3S)-3-Hydroxy-2-methylbutanoyl-CoA + NAD+ <=> 2-Methylacetoacetyl-CoA + NADH + H+ (R04203, EC 1.1.1.178, 1.1.1.35). Catalysed by 3-hydroxyacyl-CoA dehydrogenase: Hadh; enoyl-CoA hydratase / 3-hydroxyacyl-CoA dehydrogenase / 3,2-trans-enoyl-CoA isomerase: Ehhadh; 3-hydroxyacyl-CoA dehydrogenase / 3-hydroxy-2-methylbutyryl-CoA dehydrogenase: Hsd17b10 (130867574).
  (2S,3S)-3-Hydroxy-2-methylbutanoyl-CoA <=> 2-Methylbut-2-enoyl-CoA. (2S,3S)-3-Hydroxy-2-methylbutanoyl-CoA <=> 2-Methylbut-2-enoyl-CoA + H2O (R04204, EC 4.2.1.17). Catalysed by enoyl-CoA hydratase: Echs1; enoyl-CoA hydratase / 3-hydroxyacyl-CoA dehydrogenase / 3,2-trans-enoyl-CoA isomerase: Ehhadh; enoyl-CoA hydratase / long-chain 3-hydroxyacyl-CoA dehydrogenase: Hadha.
  Lathosterol <=> 7-Dehydrocholesterol. Lathosterol + 2 Ferrocytochrome b5 + Oxygen + 2 H+ <=> 7-Dehydrocholesterol + 2 Ferricytochrome b5 + 2 H2O (R07215, EC 1.14.19.20). Catalysed by Delta7-sterol 5-desaturase: Sc5d.
  1,7-Dimethylxanthine <=> 1,7-Dimethyluric acid. 1,7-Dimethylxanthine + Oxygen + H2O <=> 1,7-Dimethyluric acid + Hydrogen peroxide (R07977, EC 1.17.3.2). Catalysed by xanthine dehydrogenase/oxidase: Xdh (130880977).
  alpha-D-Glucose <=> alpha-D-Glucose 6-phosphate. alpha-D-Glucose + ADP <=> alpha-D-Glucose 6-phosphate + AMP (R09085, EC 2.7.1.147). Catalysed by ADP-dependent glucokinase: Adpgk.
  Very-long-chain (3R)-3-hydroxyacyl-CoA <=> Very-long-chain 3-oxoacyl-CoA. Very-long-chain (3R)-3-hydroxyacyl-CoA + NADP+ <=> Very-long-chain 3-oxoacyl-CoA + NADPH + H+ (R10826, EC 1.1.1.330). Catalysed by 17beta-estradiol 17-dehydrogenase / very-long-chain 3-oxoacyl-CoA reductase: Hsd17b12 (130881709).
  Very-long-chain (3R)-3-hydroxyacyl-CoA <=> Very-long-chain trans-2,3-dehydroacyl-CoA. Very-long-chain (3R)-3-hydroxyacyl-CoA <=> Very-long-chain trans-2,3-dehydroacyl-CoA + H2O (R10827, EC 4.2.1.134). Catalysed by very-long-chain (3R)-3-hydroxyacyl-CoA dehydratase: Hacd2 (130871736), Hacd3 (130872528), Hacd4 (130883342), Hacd1 (130886118).
  Very-long-chain trans-2,3-dehydroacyl-CoA <=> Very-long-chain acyl-CoA. Very-long-chain acyl-CoA + NADP+ <=> Very-long-chain trans-2,3-dehydroacyl-CoA + NADPH + H+ (R10828, EC 1.3.1.93). Catalysed by very-long-chain enoyl-CoA reductase: Tecr (130863485).
  UDP-glucose <=> D-Glucose 1-phosphate. UDP-glucose + H2O <=> UMP + D-Glucose 1-phosphate (R00287, EC 3.6.1.9). Catalysed by ectonucleotide pyrophosphatase/phosphodiesterase family member 1/3: Enpp1 (130865205), Enpp3 (130865221).
  UDP-glucose <=> D-Glucose 1-phosphate. UTP + D-Glucose 1-phosphate <=> Diphosphate + UDP-glucose (R00289, EC 2.7.7.9). Catalysed by UTP--glucose-1-phosphate uridylyltransferase: Ugp2 (130875449).
  UDP-glucose <=> Amylose. UDP-glucose + Amylose <=> UDP + Amylose (R00292, EC 2.4.1.11). Catalysed by glycogen synthase: Gys1 (130868984), Gys2 (130877890).
  D-Fructose <=> D-Fructose 6-phosphate. ATP + D-Fructose <=> ADP + D-Fructose 6-phosphate (R00760, EC 2.7.1.1). Catalysed by hexokinase: Hk1, Hkdc1, Hk2, Hk3.
  Sucrose <=> D-Fructose. Sucrose + H2O <=> D-Fructose + D-Glucose (R00801, EC 3.2.1.10, 3.2.1.20, 3.2.1.48). Catalysed by sucrase-isomaltase: Si (130865748); lysosomal alpha-glucosidase: Gaa (130877654); neutral alpha-glucosidase C: Ganc (130881101).
  (S)-3-Methyl-2-oxopentanoic acid + Enzyme N6-(lipoyl)lysine <=> [Dihydrolipoyllysine-residue (2-methylpropanoyl)transferase] S-(2-methylbutanoyl)dihydrolipoyllysine + CO2 (R04225, EC 1.2.4.4). Catalysed by 2-oxoisovalerate dehydrogenase E1 component subunit alpha: Bckdha (130870340); 2-oxoisovalerate dehydrogenase E1 component subunit beta: Bckdhb (130872923).
  Episterol + 2 Ferrocytochrome b5 + Oxygen + 2 H+ <=> 5,7,24(28)-Ergostatrienol + 2 Ferricytochrome b5 + 2 H2O (R07505). Catalysed by Delta7-sterol 5-desaturase: Sc5d.
  Enzyme N6-(dihydrolipoyl)lysine + NAD+ <=> Enzyme N6-(lipoyl)lysine + NADH + H+ (R07618, EC 1.8.1.4). Catalysed by dihydrolipoyl dehydrogenase: Dld.

Other genes on the map
  Bpnt2 (130887874): Golgi-resident PAP phosphatase [K15759; EC 3.1.3.7]

Modules complete in this genome
  C10-C20 isoprenoid biosynthesis, non-plant eukaryotes (M00367)
  C5 isoprenoid biosynthesis, mevalonate pathway (M00095)
  Heme biosynthesis, animals and fungi, glycine => heme (M00868)
